Fatty acid metabolism - Chromobacterium paludis
KEGG pathway chrm01212
Organism: Chromobacterium paludis (Prokaryotes > Bacteria > Betaproteobacteria > Chromobacterium)
Genes are placed on KEGG's reference pathway by orthology. The organism may not use every step.
Class: Pathway map

Fatty acid biosynthesis, elongation (module M00083, complete in this genome)
1. Acetyl-[acyl-carrier protein] + Malonyl-[acyl-carrier protein] => Acetoacetyl-[acp]. Acetyl-[acyl-carrier protein] + Malonyl-[acyl-carrier protein] <=> Acetoacetyl-[acp] + CO2 + Acyl-carrier protein (R04355, EC 2.3.1.179). Catalysed by 3-oxoacyl-[acyl-carrier-protein] synthase II: fabF (FYK34_11485).
2. Acetoacetyl-[acp] => (3R)-3-Hydroxybutanoyl-[acyl-carrier protein]. (3R)-3-Hydroxybutanoyl-[acyl-carrier protein] + NADP+ <=> Acetoacetyl-[acp] + NADPH + H+ (R04533, EC 1.1.1.100). Catalysed by 3-oxoacyl-[acyl-carrier protein] reductase: fabG (FYK34_11495), fabG (FYK34_12345).
3. (3R)-3-Hydroxybutanoyl-[acyl-carrier protein] => But-2-enoyl-[acyl-carrier protein]. (3R)-3-Hydroxybutanoyl-[acyl-carrier protein] <=> But-2-enoyl-[acyl-carrier protein] + H2O (R04428, EC 4.2.1.59). Catalysed by 3-hydroxyacyl-[acyl-carrier-protein] dehydratase: fabZ (FYK34_06395).
4. But-2-enoyl-[acyl-carrier protein] => Butyryl-[acp]. Butyryl-[acp] + NAD+ <=> But-2-enoyl-[acyl-carrier protein] + NADH + H+ (R04429, EC 1.3.1.9). Catalysed by enoyl-[acyl-carrier protein] reductase I: fabI (FYK34_03035), fabI (FYK34_13175). Alternatively: Butyryl-[acp] + NADP+ <=> But-2-enoyl-[acyl-carrier protein] + NADPH + H+ (R04430, EC 1.3.1.10). Catalysed by enoyl-[acyl-carrier protein] reductase I: fabI.
5. Butyryl-[acp] + Malonyl-[acyl-carrier protein] => 3-Oxohexanoyl-[acp]. Butyryl-[acp] + Malonyl-[acyl-carrier protein] <=> 3-Oxohexanoyl-[acp] + CO2 + Acyl-carrier protein (R04952, EC 2.3.1.179). Catalysed by 3-oxoacyl-[acyl-carrier-protein] synthase II: fabF.
6. 3-Oxohexanoyl-[acp] => (3R)-3-Hydroxyhexanoyl-[acyl-carrier protein]. (3R)-3-Hydroxyhexanoyl-[acyl-carrier protein] + NADP+ <=> 3-Oxohexanoyl-[acp] + NADPH + H+ (R04953, EC 1.1.1.100). Catalysed by 3-oxoacyl-[acyl-carrier protein] reductase: fabG.
7. (3R)-3-Hydroxyhexanoyl-[acyl-carrier protein] => trans-Hex-2-enoyl-[acp]. (3R)-3-Hydroxyhexanoyl-[acyl-carrier protein] <=> trans-Hex-2-enoyl-[acp] + H2O (R04954, EC 4.2.1.59). Catalysed by 3-hydroxyacyl-[acyl-carrier-protein] dehydratase: fabZ.
8. trans-Hex-2-enoyl-[acp] => Hexanoyl-[acp]. Hexanoyl-[acp] + NAD+ <=> trans-Hex-2-enoyl-[acp] + NADH + H+ (R04955, EC 1.3.1.9). Catalysed by enoyl-[acyl-carrier protein] reductase I: fabI. Alternatively: Hexanoyl-[acp] + NADP+ <=> trans-Hex-2-enoyl-[acp] + NADPH + H+ (R04956, EC 1.3.1.10). Catalysed by enoyl-[acyl-carrier protein] reductase I: fabI.
9. Hexanoyl-[acp] + Malonyl-[acyl-carrier protein] => 3-Oxooctanoyl-[acp]. Hexanoyl-[acp] + Malonyl-[acyl-carrier protein] <=> 3-Oxooctanoyl-[acp] + CO2 + Acyl-carrier protein (R04957, EC 2.3.1.179). Catalysed by 3-oxoacyl-[acyl-carrier-protein] synthase II: fabF.
10. 3-Oxooctanoyl-[acp] => (3R)-3-Hydroxyoctanoyl-[acyl-carrier protein]. (3R)-3-Hydroxyoctanoyl-[acyl-carrier protein] + NADP+ <=> 3-Oxooctanoyl-[acp] + NADPH + H+ (R04536, EC 1.1.1.100). Catalysed by 3-oxoacyl-[acyl-carrier protein] reductase: fabG.
11. (3R)-3-Hydroxyoctanoyl-[acyl-carrier protein] => trans-Oct-2-enoyl-[acp]. (3R)-3-Hydroxyoctanoyl-[acyl-carrier protein] <=> trans-Oct-2-enoyl-[acp] + H2O (R04537, EC 4.2.1.59). Catalysed by 3-hydroxyacyl-[acyl-carrier-protein] dehydratase: fabZ.
12. trans-Oct-2-enoyl-[acp] => Octanoyl-[acp]. Octanoyl-[acp] + NAD+ <=> trans-Oct-2-enoyl-[acp] + NADH + H+ (R04958, EC 1.3.1.9). Catalysed by enoyl-[acyl-carrier protein] reductase I: fabI. Alternatively: Octanoyl-[acp] + NADP+ <=> trans-Oct-2-enoyl-[acp] + NADPH + H+ (R04959, EC 1.3.1.10). Catalysed by enoyl-[acyl-carrier protein] reductase I: fabI.
13. Octanoyl-[acp] + Malonyl-[acyl-carrier protein] => 3-Oxodecanoyl-[acp]. Octanoyl-[acp] + Malonyl-[acyl-carrier protein] <=> 3-Oxodecanoyl-[acp] + CO2 + Acyl-carrier protein (R04960, EC 2.3.1.179). Catalysed by 3-oxoacyl-[acyl-carrier-protein] synthase II: fabF.
14. 3-Oxodecanoyl-[acp] => (3R)-3-Hydroxydecanoyl-[acyl-carrier protein]. (3R)-3-Hydroxydecanoyl-[acyl-carrier protein] + NADP+ <=> 3-Oxodecanoyl-[acp] + NADPH (R04534, EC 1.1.1.100). Catalysed by 3-oxoacyl-[acyl-carrier protein] reductase: fabG.
15. (3R)-3-Hydroxydecanoyl-[acyl-carrier protein] => trans-Dec-2-enoyl-[acp]. (3R)-3-Hydroxydecanoyl-[acyl-carrier protein] <=> trans-Dec-2-enoyl-[acp] + H2O (R04535, EC 4.2.1.59). Catalysed by 3-hydroxyacyl-[acyl-carrier-protein] dehydratase: fabZ.
16. trans-Dec-2-enoyl-[acp] => Decanoyl-[acp]. Decanoyl-[acp] + NAD+ <=> trans-Dec-2-enoyl-[acp] + NADH + H+ (R04961, EC 1.3.1.9). Catalysed by enoyl-[acyl-carrier protein] reductase I: fabI. Alternatively: Decanoyl-[acp] + NADP+ <=> trans-Dec-2-enoyl-[acp] + NADPH + H+ (R04962, EC 1.3.1.10). Catalysed by enoyl-[acyl-carrier protein] reductase I: fabI.
17. Decanoyl-[acp] + Malonyl-[acyl-carrier protein] => 3-Oxododecanoyl-[acp]. Decanoyl-[acp] + Malonyl-[acyl-carrier protein] <=> 3-Oxododecanoyl-[acp] + CO2 + Acyl-carrier protein (R04963, EC 2.3.1.179). Catalysed by 3-oxoacyl-[acyl-carrier-protein] synthase II: fabF.
18. 3-Oxododecanoyl-[acp] => (3R)-3-Hydroxydodecanoyl-[acyl-carrier protein]. (3R)-3-Hydroxydodecanoyl-[acyl-carrier protein] + NADP+ <=> 3-Oxododecanoyl-[acp] + NADPH + H+ (R04964, EC 1.1.1.100). Catalysed by 3-oxoacyl-[acyl-carrier protein] reductase: fabG.
19. (3R)-3-Hydroxydodecanoyl-[acyl-carrier protein] => trans-Dodec-2-enoyl-[acp]. (3R)-3-Hydroxydodecanoyl-[acyl-carrier protein] <=> trans-Dodec-2-enoyl-[acp] + H2O (R04965, EC 4.2.1.59). Catalysed by 3-hydroxyacyl-[acyl-carrier-protein] dehydratase: fabZ.
20. trans-Dodec-2-enoyl-[acp] => Dodecanoyl-[acyl-carrier protein]. Dodecanoyl-[acyl-carrier protein] + NAD+ <=> trans-Dodec-2-enoyl-[acp] + NADH + H+ (R04724, EC 1.3.1.9). Catalysed by enoyl-[acyl-carrier protein] reductase I: fabI. Alternatively: Dodecanoyl-[acyl-carrier protein] + NADP+ <=> trans-Dodec-2-enoyl-[acp] + NADPH + H+ (R04725, EC 1.3.1.10). Catalysed by enoyl-[acyl-carrier protein] reductase I: fabI.
21. Dodecanoyl-[acyl-carrier protein] + Malonyl-[acyl-carrier protein] => 3-Oxotetradecanoyl-[acp]. Dodecanoyl-[acyl-carrier protein] + Malonyl-[acyl-carrier protein] <=> 3-Oxotetradecanoyl-[acp] + CO2 + Acyl-carrier protein (R04726, EC 2.3.1.179). Catalysed by 3-oxoacyl-[acyl-carrier-protein] synthase II: fabF.
22. 3-Oxotetradecanoyl-[acp] => (3R)-3-Hydroxytetradecanoyl-[acyl-carrier protein]. (3R)-3-Hydroxytetradecanoyl-[acyl-carrier protein] + NADP+ <=> 3-Oxotetradecanoyl-[acp] + NADPH + H+ (R04566, EC 1.1.1.100). Catalysed by 3-oxoacyl-[acyl-carrier protein] reductase: fabG.
23. (3R)-3-Hydroxytetradecanoyl-[acyl-carrier protein] => trans-Tetradec-2-enoyl-[acp]. (3R)-3-Hydroxytetradecanoyl-[acyl-carrier protein] <=> trans-Tetradec-2-enoyl-[acp] + H2O (R04568, EC 4.2.1.59). Catalysed by 3-hydroxyacyl-[acyl-carrier-protein] dehydratase: fabZ.
24. trans-Tetradec-2-enoyl-[acp] => Tetradecanoyl-[acp]. Tetradecanoyl-[acp] + NAD+ <=> trans-Tetradec-2-enoyl-[acp] + NADH + H+ (R04966, EC 1.3.1.9). Catalysed by enoyl-[acyl-carrier protein] reductase I: fabI. Alternatively: Tetradecanoyl-[acp] + NADP+ <=> trans-Tetradec-2-enoyl-[acp] + NADPH + H+ (R04967, EC 1.3.1.10). Catalysed by enoyl-[acyl-carrier protein] reductase I: fabI.
25. Tetradecanoyl-[acp] + Malonyl-[acyl-carrier protein] => 3-Oxohexadecanoyl-[acp]. Tetradecanoyl-[acp] + Malonyl-[acyl-carrier protein] <=> 3-Oxohexadecanoyl-[acp] + CO2 + Acyl-carrier protein (R04968, EC 2.3.1.179). Catalysed by 3-oxoacyl-[acyl-carrier-protein] synthase II: fabF.
26. 3-Oxohexadecanoyl-[acp] => (3R)-3-Hydroxypalmitoyl-[acyl-carrier protein]. (3R)-3-Hydroxypalmitoyl-[acyl-carrier protein] + NADP+ <=> 3-Oxohexadecanoyl-[acp] + NADPH + H+ (R04543, EC 1.1.1.100). Catalysed by 3-oxoacyl-[acyl-carrier protein] reductase: fabG.
27. (3R)-3-Hydroxypalmitoyl-[acyl-carrier protein] => trans-Hexadec-2-enoyl-[acp]. (3R)-3-Hydroxypalmitoyl-[acyl-carrier protein] <=> trans-Hexadec-2-enoyl-[acp] + H2O (R04544, EC 4.2.1.59). Catalysed by 3-hydroxyacyl-[acyl-carrier-protein] dehydratase: fabZ.
28. trans-Hexadec-2-enoyl-[acp] => Hexadecanoyl-[acp]. Hexadecanoyl-[acp] + NAD+ <=> trans-Hexadec-2-enoyl-[acp] + NADH + H+ (R04969, EC 1.3.1.9). Catalysed by enoyl-[acyl-carrier protein] reductase I: fabI. Alternatively: Hexadecanoyl-[acp] + NADP+ <=> trans-Hexadec-2-enoyl-[acp] + NADPH + H+ (R04970, EC 1.3.1.10). Catalysed by enoyl-[acyl-carrier protein] reductase I: fabI.

Fatty acid biosynthesis, initiation (module M00082, complete in this genome)
1. Acetyl-CoA => Malonyl-CoA. ATP + Acetyl-CoA + HCO3- <=> ADP + Orthophosphate + Malonyl-CoA (R00742, EC 6.4.1.2). Catalysed by acetyl-CoA carboxylase, biotin carboxylase subunit: accC (FYK34_00590); acetyl-CoA carboxylase carboxyl transferase subunit alpha: FYK34_10230; acetyl-CoA carboxylase carboxyl transferase subunit beta: FYK34_08215; acetyl-CoA carboxylase biotin carboxyl carrier protein: FYK34_00595.
2. Malonyl-CoA => Malonyl-[acyl-carrier protein]. Malonyl-CoA + Acyl-carrier protein <=> CoA + Malonyl-[acyl-carrier protein] (R01626, EC 2.3.1.39). Catalysed by [acyl-carrier-protein] S-malonyltransferase: fabD (FYK34_11500).
3. From the substrate of step 1: Acetyl-CoA => Acetyl-[acyl-carrier protein]. Reaction R01624. No gene is listed for this step.
4. Acetyl-[acyl-carrier protein] + Malonyl-[acyl-carrier protein] => Acetoacetyl-[acp]. Reaction R04355 (fabF), as in step 1 of module M00083.
Alternative to steps 3-4: Acetyl-CoA + Malonyl-[acyl-carrier protein] => Acetoacetyl-[acp]. Acetyl-CoA + Malonyl-[acyl-carrier protein] <=> Acetoacetyl-[acp] + CoA + CO2 (R10707, EC 2.3.1.180). Catalysed by 3-oxoacyl-[acyl-carrier-protein] synthase III: FYK34_11505.

beta-Oxidation (module M00087, partly present)
1. Palmitoyl-CoA => trans-Hexadec-2-enoyl-CoA. Palmitoyl-CoA + FAD <=> trans-Hexadec-2-enoyl-CoA + FADH2 (R01279, EC 1.3.8.7, 1.3.99.-). Catalysed by acyl-CoA dehydrogenase: FYK34_04045; acyl-CoA dehydrogenase: FYK34_05425.
2. trans-Hexadec-2-enoyl-CoA <=> (S)-3-Hydroxyhexadecanoyl-CoA. Reaction R04738. No gene is listed for this step.
3. (S)-3-Hydroxyhexadecanoyl-CoA <=> 3-Oxopalmitoyl-CoA. (S)-3-Hydroxyhexadecanoyl-CoA + NAD+ <=> 3-Oxopalmitoyl-CoA + NADH + H+ (R04737, EC 1.1.1.35). Catalysed by 3-hydroxyacyl-CoA dehydrogenase: FYK34_05440.
4. 3-Oxopalmitoyl-CoA <=> Tetradecanoyl-CoA + Acetyl-CoA. Tetradecanoyl-CoA + Acetyl-CoA <=> CoA + 3-Oxopalmitoyl-CoA (R03991, EC 2.3.1.16). Catalysed by acetyl-CoA acyltransferase: FYK34_05445.
5. Tetradecanoyl-CoA => trans-Tetradec-2-enoyl-CoA. Tetradecanoyl-CoA + FAD <=> trans-Tetradec-2-enoyl-CoA + FADH2 (R03990, EC 1.3.8.7, 1.3.99.-). Catalysed by acyl-CoA dehydrogenase: FYK34_04045; acyl-CoA dehydrogenase: FYK34_05425.
6. trans-Tetradec-2-enoyl-CoA <=> (S)-3-Hydroxytetradecanoyl-CoA. Reaction R04740. No gene is listed for this step.
7. (S)-3-Hydroxytetradecanoyl-CoA <=> 3-Oxotetradecanoyl-CoA. (S)-3-Hydroxytetradecanoyl-CoA + NAD+ <=> 3-Oxotetradecanoyl-CoA + NADH (R04739, EC 1.1.1.35). Catalysed by 3-hydroxyacyl-CoA dehydrogenase: FYK34_05440.
8. 3-Oxotetradecanoyl-CoA <=> Lauroyl-CoA + Acetyl-CoA. Lauroyl-CoA + Acetyl-CoA <=> CoA + 3-Oxotetradecanoyl-CoA (R03858, EC 2.3.1.16). Catalysed by acetyl-CoA acyltransferase: FYK34_05445.
9. Lauroyl-CoA => 2-trans-Dodecenoyl-CoA. Lauroyl-CoA + FAD <=> 2-trans-Dodecenoyl-CoA + FADH2 (R03857, EC 1.3.8.7, 1.3.99.-). Catalysed by acyl-CoA dehydrogenase: FYK34_04045; acyl-CoA dehydrogenase: FYK34_05425.
10. 2-trans-Dodecenoyl-CoA <=> (S)-3-Hydroxydodecanoyl-CoA. Reaction R04170. No gene is listed for this step.
11. (S)-3-Hydroxydodecanoyl-CoA <=> 3-Oxododecanoyl-CoA. (S)-3-Hydroxydodecanoyl-CoA + NAD+ <=> 3-Oxododecanoyl-CoA + NADH + H+ (R04741, EC 1.1.1.35). Catalysed by 3-hydroxyacyl-CoA dehydrogenase: FYK34_05440.
12. 3-Oxododecanoyl-CoA <=> Decanoyl-CoA + Acetyl-CoA. Decanoyl-CoA + Acetyl-CoA <=> CoA + 3-Oxododecanoyl-CoA (R04742, EC 2.3.1.16). Catalysed by acetyl-CoA acyltransferase: FYK34_05445.
13. Decanoyl-CoA => trans-Dec-2-enoyl-CoA. Decanoyl-CoA + FAD <=> trans-Dec-2-enoyl-CoA + FADH2 (R04754, EC 1.3.8.7, 1.3.99.-). Catalysed by acyl-CoA dehydrogenase: FYK34_04045; acyl-CoA dehydrogenase: FYK34_05425.
14. trans-Dec-2-enoyl-CoA <=> (S)-Hydroxydecanoyl-CoA. Reaction R04744. No gene is listed for this step.
15. (S)-Hydroxydecanoyl-CoA <=> 3-Oxodecanoyl-CoA. (S)-Hydroxydecanoyl-CoA + NAD+ <=> 3-Oxodecanoyl-CoA + NADH + H+ (R04743, EC 1.1.1.35). Catalysed by 3-hydroxyacyl-CoA dehydrogenase: FYK34_05440.
16. 3-Oxodecanoyl-CoA <=> Octanoyl-CoA + Acetyl-CoA. Octanoyl-CoA + Acetyl-CoA <=> CoA + 3-Oxodecanoyl-CoA (R03778, EC 2.3.1.16). Catalysed by acetyl-CoA acyltransferase: FYK34_05445.
17. Octanoyl-CoA => trans-Oct-2-enoyl-CoA. Octanoyl-CoA + FAD <=> trans-Oct-2-enoyl-CoA + FADH2 (R03777, EC 1.3.8.7, 1.3.99.-). Catalysed by acyl-CoA dehydrogenase: FYK34_04045; acyl-CoA dehydrogenase: FYK34_05425.
18. trans-Oct-2-enoyl-CoA <=> (S)-3-Hydroxyoctanoyl-CoA. Reaction R04746. No gene is listed for this step.
19. (S)-3-Hydroxyoctanoyl-CoA <=> 3-Oxooctanoyl-CoA. (S)-3-Hydroxyoctanoyl-CoA + NAD+ <=> 3-Oxooctanoyl-CoA + NADH + H+ (R04745, EC 1.1.1.35). Catalysed by 3-hydroxyacyl-CoA dehydrogenase: FYK34_05440.
20. 3-Oxooctanoyl-CoA <=> Hexanoyl-CoA + Acetyl-CoA. Hexanoyl-CoA + Acetyl-CoA <=> CoA + 3-Oxooctanoyl-CoA (R04747, EC 2.3.1.16). Catalysed by acetyl-CoA acyltransferase: FYK34_05445.
21. Hexanoyl-CoA => trans-Hex-2-enoyl-CoA. Hexanoyl-CoA + FAD <=> trans-Hex-2-enoyl-CoA + FADH2 (R04751, EC 1.3.8.7, 1.3.99.-). Catalysed by acyl-CoA dehydrogenase: FYK34_04045; acyl-CoA dehydrogenase: FYK34_05425.
22. trans-Hex-2-enoyl-CoA <=> (S)-Hydroxyhexanoyl-CoA. Reaction R04749. No gene is listed for this step.
23. (S)-Hydroxyhexanoyl-CoA <=> 3-Oxohexanoyl-CoA. (S)-Hydroxyhexanoyl-CoA + NAD+ <=> 3-Oxohexanoyl-CoA + NADH + H+ (R04748, EC 1.1.1.35). Catalysed by 3-hydroxyacyl-CoA dehydrogenase: FYK34_05440.
24. 3-Oxohexanoyl-CoA <=> Butanoyl-CoA + Acetyl-CoA. Acetyl-CoA + Butanoyl-CoA <=> CoA + 3-Oxohexanoyl-CoA (R01177, EC 2.3.1.16, 2.3.1.9). Catalysed by acetyl-CoA C-acetyltransferase: FYK34_05735, FYK34_08160; acetyl-CoA acyltransferase: FYK34_05445.
25. Butanoyl-CoA <=> Crotonoyl-CoA. Butanoyl-CoA + FAD <=> FADH2 + Crotonoyl-CoA (R01175, EC 1.3.8.7, 1.3.99.-). Catalysed by acyl-CoA dehydrogenase: FYK34_04045; acyl-CoA dehydrogenase: FYK34_05425.
26. Crotonoyl-CoA <=> (S)-3-Hydroxybutanoyl-CoA. Reaction R03026. No gene is listed for this step.
27. (S)-3-Hydroxybutanoyl-CoA <=> Acetoacetyl-CoA. (S)-3-Hydroxybutanoyl-CoA + NAD+ <=> Acetoacetyl-CoA + NADH + H+ (R01975, EC 1.1.1.35). Catalysed by 3-hydroxyacyl-CoA dehydrogenase: FYK34_05440.
28. Acetoacetyl-CoA <=> Acetyl-CoA. 2 Acetyl-CoA <=> CoA + Acetoacetyl-CoA (R00238, EC 2.3.1.16, 2.3.1.9). Catalysed by acetyl-CoA C-acetyltransferase: FYK34_05735, FYK34_08160; acetyl-CoA acyltransferase: FYK34_05445.

Further reactions
Hexadecanoic acid => Palmitoyl-CoA. ATP + Hexadecanoic acid + CoA <=> AMP + Palmitoyl-CoA + Diphosphate (R01280, EC 6.2.1.3). Catalysed by long-chain-fatty-acid---CoA ligase: FYK34_02580, FYK34_18230, FYK34_19990.
Hexadecanoyl-[acp] => 3-Oxostearoyl-[acp]. Hexadecanoyl-[acp] + Malonyl-[acyl-carrier protein] <=> 3-Oxostearoyl-[acp] + Acyl-carrier protein + CO2 (R07762, EC 2.3.1.179). Catalysed by 3-oxoacyl-[acyl-carrier-protein] synthase II: fabF.
3-Oxostearoyl-[acp] => (3R)-3-Hydroxyoctadecanoyl-[acyl-carrier protein]. 3-Oxostearoyl-[acp] + NADPH + H+ <=> (3R)-3-Hydroxyoctadecanoyl-[acyl-carrier protein] + NADP+ (R07763, EC 1.1.1.100). Catalysed by 3-oxoacyl-[acyl-carrier protein] reductase: fabG.
(3R)-3-Hydroxyoctadecanoyl-[acyl-carrier protein] => (2E)-Octadecenoyl-[acp]. (3R)-3-Hydroxyoctadecanoyl-[acyl-carrier protein] <=> (2E)-Octadecenoyl-[acp] + H2O (R07764, EC 2.3.1.-, 4.2.1.-). Catalysed by 3-hydroxyacyl-[acyl-carrier-protein] dehydratase: fabZ.
(2E)-Octadecenoyl-[acp] => Octadecanoyl-[acyl-carrier protein]. (2E)-Octadecenoyl-[acp] + NADH + H+ <=> Octadecanoyl-[acyl-carrier protein] + NAD+ (R07765, EC 1.3.1.9). Catalysed by enoyl-[acyl-carrier protein] reductase I: fabI.
Links Stearoyl-CoA and Oleoyl-CoA. Stearoyl-CoA + 2 Ferrocytochrome b5 + Oxygen + 2 H+ <=> Oleoyl-CoA + 2 Ferricytochrome b5 + 2 H2O (R02222, EC 1.14.19.1). Catalysed by stearoyl-CoA desaturase (Delta-9 desaturase): FYK34_11405, FYK34_13490.

Modules complete in this genome
beta-Oxidation, acyl-CoA synthesis (M00086)
Fatty acid biosynthesis, initiation (M00082)
Fatty acid biosynthesis, elongation (M00083)
